A KEGG organism pathway
Organism: Staphylothermus marinus (Prokaryotes > Archaea > Thermoproteota > Staphylothermus)
Projected from a reference pathway through KEGG orthologs, so not all of it need apply to this organism.

[Reactions]
  Links 2-Oxoglutarate + L-Phenylalanine and L-Glutamate + Phenylpyruvate. L-Phenylalanine + 2-Oxoglutarate <=> Phenylpyruvate + L-Glutamate (R00694, EC 2.6.1.1). Catalysed by aspartate aminotransferase: Smar_0276.
  Links 2-Oxoglutarate + L-Tyrosine and L-Glutamate + 3-(4-Hydroxyphenyl)pyruvate. L-Tyrosine + 2-Oxoglutarate <=> 3-(4-Hydroxyphenyl)pyruvate + L-Glutamate (R00734, EC 2.6.1.1). Catalysed by aspartate aminotransferase: Smar_0276.
  2-Oxoglutarate => Succinyl-CoA. 2 Reduced ferredoxin + Succinyl-CoA + CO2 + 2 H+ <=> 2 Oxidized ferredoxin + 2-Oxoglutarate + CoA (R01197, EC 1.2.7.11, 1.2.7.3). Catalysed by 2-oxoglutarate/2-oxoacid ferredoxin oxidoreductase subunit alpha: Smar_1444; 2-oxoglutarate/2-oxoacid ferredoxin oxidoreductase subunit beta: Smar_1443.
  2-Oxoglutarate => Succinyl-CoA. 2-Oxoglutarate + CoA + NAD+ <=> Succinyl-CoA + CO2 + NADH + H+ (R08549, EC 1.2.1.105). Catalysed by dihydrolipoyl dehydrogenase: Smar_1115.
  2-Oxoadipate => Glutaryl-CoA. 2-Oxoadipate + CoA + NAD+ <=> Glutaryl-CoA + CO2 + NADH + H+ (R01933, EC 1.2.1.-). Catalysed by dihydrolipoyl dehydrogenase: Smar_1115.
  2-Oxoadipate <=> L-2-Aminoadipate. L-2-Aminoadipate + 2-Oxoglutarate <=> 2-Oxoadipate + L-Glutamate (R01939, EC 2.6.1.39). Catalysed by 2-aminoadipate transaminase: Smar_1339.
  Pyruvate => Acetyl-CoA. Pyruvate + CoA + NAD+ <=> Acetyl-CoA + CO2 + NADH + H+ (R00209, EC 1.2.1.104). Catalysed by dihydrolipoyl dehydrogenase: Smar_1115.
  Pyruvate => Acetyl-CoA. 2 Reduced ferredoxin + Acetyl-CoA + CO2 + 2 H+ <=> 2 Oxidized ferredoxin + Pyruvate + CoA (R01196, EC 1.2.7.1, 1.2.7.11). Catalysed by pyruvate ferredoxin oxidoreductase alpha subunit: Smar_0998, Smar_1449; pyruvate ferredoxin oxidoreductase beta subunit: Smar_0997, Smar_1450; pyruvate ferredoxin oxidoreductase delta subunit: Smar_0999, Smar_1448; pyruvate ferredoxin oxidoreductase gamma subunit: Smar_1000, Smar_1447; 2-oxoglutarate/2-oxoacid ferredoxin oxidoreductase subunit alpha: Smar_1444; 2-oxoglutarate/2-oxoacid ferredoxin oxidoreductase subunit beta: Smar_1443.
  3-Methyl-2-oxobutanoic acid => 2-Methylpropanoyl-CoA. 3-Methyl-2-oxobutanoic acid + CoA + NAD+ <=> 2-Methylpropanoyl-CoA + CO2 + NADH + H+ (R01210, EC 1.2.1.25). Catalysed by dihydrolipoyl dehydrogenase: Smar_1115.
  2-Oxobutanoate => Propanoyl-CoA. 2 Oxidized ferredoxin + 2-Oxobutanoate + CoA <=> 2 Reduced ferredoxin + Propanoyl-CoA + CO2 + 2 H+ (R01199, EC 1.2.7.1). Catalysed by pyruvate ferredoxin oxidoreductase alpha subunit: Smar_0998, Smar_1449; pyruvate ferredoxin oxidoreductase beta subunit: Smar_0997, Smar_1450; pyruvate ferredoxin oxidoreductase delta subunit: Smar_0999, Smar_1448; pyruvate ferredoxin oxidoreductase gamma subunit: Smar_1000, Smar_1447.
  (S)-3-Methyl-2-oxopentanoic acid => (S)-2-Methylbutanoyl-CoA. (S)-3-Methyl-2-oxopentanoic acid + CoA + NAD+ <=> (S)-2-Methylbutanoyl-CoA + CO2 + NADH + H+ (R03171, EC 1.2.1.25). Catalysed by dihydrolipoyl dehydrogenase: Smar_1115.
  Oxaloacetate <=> L-Aspartate. L-Aspartate + 2-Oxoglutarate <=> Oxaloacetate + L-Glutamate (R00355, EC 2.6.1.1). Catalysed by aspartate aminotransferase: Smar_0276.
  4-Methyl-2-oxopentanoate => 3-Methylbutanoyl-CoA. 4-Methyl-2-oxopentanoate + CoA + NAD+ <=> 3-Methylbutanoyl-CoA + CO2 + NADH + H+ (R01651, EC 1.2.1.25). Catalysed by dihydrolipoyl dehydrogenase: Smar_1115.
  L-Alanine <=> Pyruvate. L-Alanine + Glyoxylate <=> Pyruvate + Glycine (R00369, EC 2.6.1.-). Catalysed by 2-aminoadipate transaminase: Smar_1339.

Name of this pathway: 2-Oxocarboxylic acid metabolism - Staphylothermus marinus
KEGG pathway smr01210
Class: Pathway map

2-Oxocarboxylic acids, also called 2-oxo acids and alpha-keto acids, are the most elementary set of metabolites that includes pyruvate (2-oxopropanoate), 2-oxobutanoate, oxaloacetate (2-oxosuccinate) and 2-oxoglutarate. This diagram illustrates the architecture of chain extension and modification reaction modules for 2-oxocarboxylic acids. The chain extension module RM001 is a tricarboxylic pathway where acetyl-CoA derived carbon is used to extend the chain length by one. The chain modification modules RM002 (including RM032) and RM033, together with a reductive amination step (RC00006 or RC00036), generate basic and branched-chain amino acids, respectively. The modification module RM030 is used in the biosynthesis of glucosinolates, a class of plant secondary metabolites, for conversion to oxime followed by addition of thio-glucose moiety. Furthermore, the chain extension from 2-oxoadipate to 2-oxosuberate is followed by coenzyme B biosynthesis in methonogenic archaea.

[Modules complete in this genome]
  Pyruvate oxidation, pyruvate => acetyl-CoA (M00307)

[Related pathways]
  Citrate cycle (TCA cycle); Arginine biosynthesis; Alanine, aspartate and glutamate metabolism; Glycine, serine and threonine metabolism; Cysteine and methionine metabolism; Lysine biosynthesis; Lysine degradation; Pyruvate metabolism; Propanoate metabolism; Methane metabolism
